Reactions with no subsystem in an organism or community that the file does not name
Subsystem of P3_C4 (Mvgnu/glyclact), a genome-scale metabolic model of an organism or community that the file does not name. It holds 366 reactions and 18 genes.

1. Aryl alcohol dehydrogenase
   NADH + Phenylacetaldehyde ⇌ NAD+ + Phenylethyl alcohol  (cytosol)
   Genes: ACBEEBDG_00099

2. Acyl-CoA dehydrogenase (decanoyl-CoA), EC 1.3.99.3
   Decanoyl-CoA (n-C10:0CoA) + NAD+ → Trans-Dec-2-enoyl-CoA + H+ + NADH  (cytosol)
   MetaNetX MNXR95311

3. Acyl-CoA dehydrogenase (dodecanoyl-CoA)
   Dodecanoyl-CoA (n-C12:0CoA) + NAD+ → Trans-Dodec-2-enoyl-CoA + H+ + NADH  (cytosol)
   Rhea 45408, 45409; MetaNetX MNXR95313

4. Phosphoadenylyl selenate reductase  thioredoxin
   3'-Phosphoadenylylselenate + Reduced thioredoxin → 2 H+ + Adenosine 3',5'-bisphosphate + Selenite + Oxidized thioredoxin  (cytosol)
   Genes: ACBEEBDG_06537

5. AMP deaminase
   AMP + H2O → IMP + Ammonia  (cytosol)
   Genes: ACBEEBDG_01937

6. Cysteine lyase (nadph)
   L-Cysteine + H+ + NADPH → L-Alanine + Hydrogen sulfide + NADP+  (cytosol)
   Genes: ACBEEBDG_05937
   MetaNetX MNXR97005

7. Biomass reaction
   0.000223 10-Formyltetrahydrofolate + 0.513689 L-Alanine + 0.000223 S-Adenosyl-L-methionine + 0.295792 L-Arginine + 0.241055 L-Asparagine + 0.241055 L-Aspartate + 54.1248 ATP + 0.005205 Calcium + 0.005205 Chloride + 0.000576 CoA + 0.0001 Co2+ + 0.133508 CTP + 0.000709 Copper + 0.09158 L-Cysteine + 0.026166 DATP + 0.027017 DCTP + 0.027017 DGTP + 0.026166 DTTP + 0.000223 FAD + 0.006715 Fe2+ + 0.007808 Iron (Fe3+) + 0.26316 L-Glutamine + 0.26316 L-Glutamate + 0.612638 Glycine + 0.215096 GTP + 48.6015 H2O + 0.094738 L-Histidine + 0.290529 L-Isoleucine + 0.195193 Potassium + 0.450531 L-Leucine + 0.343161 L-Lysine + 0.153686 L-Methionine + 0.008675 Magnesium + 0.000223 5,10-Methylenetetrahydrofolate + 0.000691 Manganese + 0.0001 Menaquinol 8 + 0.001831 NAD+ + 0.000447 NADP+ + 0.185265 L-Phenylalanine + 0.221055 L-Proline + 0.000223 Pyridoxal 5'-phosphate + 0.000223 Riboflavin C17H20N4O6 + 0.215792 L-Serine + 0.004338 Sulfate + 0.000223 5,6,7,8-Tetrahydrofolate + 0.000223 Thiamine diphosphate + 0.253687 L-Threonine + 0.056843 L-Tryptophan + 0.137896 L-Tyrosine + 0.1 Undecaprenyl-diphospho-N-acetylmuramoyl-(N-acetylglucosamine)-L-ala-D-glu-meso-2,6-diaminopimeloyl-D-ala-D-ala + 0.144104 UTP + 0.423162 L-Valine + 0.000341 Zinc → 53.95 ADP + 53.95 H+ + 53.9457 Phosphate + 0.773903 Diphosphate  (cytosol)

8. Dihydromonapterin reductase
   Dihydromonapterin + H+ + NADH → NAD+ + Tetrahydromonapterin  (cytosol)

9. Flavodoxin reductase (NADPH), EC 1.19.1.1
   Flavodoxin (oxidized) - obsolete + H+ + NADPH → Flavodoxin (reduced) - obsolete + NADP+  (cytosol)
   Genes: ACBEEBDG_05339
   KEGG R11485; MetaNetX MNXR99598

10. 2--hydroxyphenylacetate hydroxylase
   2-Hydroxyphenylacetate + H+ + NADH + O2 → H2O + Homogentisate + NAD+  (cytosol)

11. NADH peroxidase, EC 1.11.1.1
   Hydrogen peroxide + H+ + NADH → 2 H2O + NAD+  (cytosol)
   Genes: ACBEEBDG_04177 and ACBEEBDG_04178
   Rhea 18509, 18510; KEGG R00090; MetaNetX MNXR101879

12. Ferredoxin-Nitrite Reductase
   6 Reduced ferredoxin + 7 H+ + Nitrite → 6 Oxidized ferredoxin + 2 H2O + Ammonia  (cytosol)
   Genes: ACBEEBDG_07102

13. NADH oxidase, EC 1.6.3.1, 1.6.3.3
   H+ + NADH + O2 → Hydrogen peroxide + NAD+  (cytosol)
   Genes: ACBEEBDG_03791 or ACBEEBDG_05648
   Rhea 11264, 11265; KEGG R07171; MetaNetX MNXR102010

14. Ornithine cyclodeaminase
   L Ornithine → H+ + Ammonia + L-Proline  (cytosol)
   Genes: ACBEEBDG_05812

15. PDC
   2-(alpha-Hydroxyethyl)thiamine diphosphate ⇌ Acetaldehyde + Thiamine diphosphate  (cytosol)
   Genes: ACBEEBDG_03474

16. Pyruvate acetaldehydetransferase (decarboxylating)
   2 H+ + Pyruvate + Thiamine diphosphate → 2-(alpha-Hydroxyethyl)thiamine diphosphate + CO2  (cytosol)
   Genes: ACBEEBDG_00460

17. 2-aceto-2-hydroxybutanoate synthase
   2-(alpha-Hydroxyethyl)thiamine diphosphate + 2-Oxobutanoate → (S)-2-Aceto-2-hydroxybutanoate + H+ + Thiamine diphosphate  (cytosol)
   Genes: ACBEEBDG_00460

18. Acetolactate synthase
   2-(alpha-Hydroxyethyl)thiamine diphosphate + Pyruvate → (S)-2-Acetolactate + H+ + Thiamine diphosphate  (cytosol)
   Genes: ACBEEBDG_00460

19. L-phenylalanine oxidoreductase (decarboxylating)
   O2 + L-Phenylalanine → CO2 + H2O + 2 Phenylacetamide  (cytosol)

20. Phosphoserine aminotransferase
   3-Phosphohydroxypyruvate + L-Glutamate ⇌ 2-Oxoglutarate + O-Phospho-L-serine  (cytosol)
   Genes: ACBEEBDG_03488

21. O-phospho-L-serine phosphohydrolase
   H2O + O-Phospho-L-serine → Phosphate + L-Serine  (cytosol)

22. Tryptophan synthase
   Indole + L-Serine ⇌ H2O + L-Tryptophan  (cytosol)
   Genes: ACBEEBDG_05282

23. Tryptophan synthase
   C'-(3-Indolyl)-glycerol 3-phosphate → Glyceraldehyde 3-phosphate + Indole  (cytosol)
   Genes: ACBEEBDG_05282

24. Urease
   H2O + Urea → CO2 + 2 Ammonia  (cytosol)
   Genes: ACBEEBDG_05443 and ACBEEBDG_05445 and ACBEEBDG_05446

25. 1,3-Propanediol exchange
   1,3-Propanediol ⇌  (extracellular space)

26. 1,4-alpha-D-glucan exchange, EC 2.4.1.161
   1,4-alpha-D-glucan ⇌  (extracellular space)

27. 2-3-dihydroxybenzoylserine trimer Exchange
   2-3-dihydroxybenzoylserine trimer ⇌  (extracellular space)

28. 2 5 diketo D gluconate exchange
   2,5-diketo-D-gluconate ⇌  (extracellular space)

29. Meso-2,6-Diaminoheptanedioate exchange
   Meso-2,6-Diaminoheptanedioate ⇌  (extracellular space)

30. EX_2ameph_e
   2-Aminoethylphosphonate ⇌  (extracellular space)

31. 2-Dehydro-3-deoxy-D-gluconate exchange
   2-Dehydro-3-deoxy-D-gluconate ⇌  (extracellular space)

32. EX 2dhglcn LPAREN e RPAREN
   2-Dehydro-D-gluconate ⇌  (extracellular space)

33. 2  Hydroxymethyl phenol exchange
   2 Hydroxymethyl phenol ⇌  (extracellular space)

34. N  2 methyl 3 5 dinitrophenyl  4 methyl 3 5 dinitroaniline exchange
   N 2 methyl 3 5 dinitrophenyl 4 methyl 3 5 dinitroaniline ⇌  (extracellular space)

35. 2 methylbutyraldehyde exchange
   2 methylbutyraldehyde ⇌  (extracellular space)

36. 2-Oxobutanoate exchange
   2-Oxobutanoate ⇌  (extracellular space)

37. D Glycerate 2 phosphate exchange
   D-Glycerate 2-phosphate ⇌  (extracellular space)

38. 2 Phosphoglycolate exchange
   2-Phosphoglycolate ⇌  (extracellular space)

39. N N bis 3 5 dinitrotolyl  amine exchange
   N N bis 3 5 dinitrotolyl amine ⇌  (extracellular space)

40. 3'-AMP exchange
   3 AMP ⇌  (extracellular space)

41. 3'-cmp exchange
   3 CMP ⇌  (extracellular space)

42. 3'-GMP exchange
   Guanosine 3 phosphate ⇌  (extracellular space)

43. 3-Methylbutanoic acid exchange
   3-Methylbutanoic acid ⇌  (extracellular space)

44. 3 Phospho D glycerate exchange
   3-Phospho-D-glycerate ⇌  (extracellular space)

45. 3'-UMP exchange
   3 UMP ⇌  (extracellular space)

46. 4-Aminobutanoate exchange
   4-Aminobutanoate ⇌  (extracellular space)

47. 4-Amino-5-hydroxymethyl-2-methylpyrimidin e exchange
   4-Amino-5-hydroxymethyl-2-methylpyrimidine ⇌  (extracellular space)

48. 4-Hydroxy-benzyl alcohol exchange
   4-Hydroxy-benzyl alcohol ⇌  (extracellular space)

49. 4-Hydroxybenzaldehyde exchange
   4-Hydroxybenzaldehyde ⇌  (extracellular space)

50. EX 4hbz LPAREN e RPAREN
   4-Hydroxybenzoate ⇌  (extracellular space)

51. 4 hydroxy phenylacetic acid exhcnage
   4 Hydroxyphenylacetic acid C8H8O3 ⇌  (extracellular space)

52. 4 hydroxyphenylacetate exchange
   4-Hydroxyphenylacetate ⇌  (extracellular space)

53. Cis 4 Hydroxy D proline exchange
   Cis 4 Hydroxy D proline ⇌  (extracellular space)

54. Exchange reaction for hydroxy proline
   Trans 4 Hydroxy L proline ⇌  (extracellular space)

55. 5 Aminopentanoate exchange
   5-Aminopentanoate ⇌  (extracellular space)

56. L-alanine-L-glutamate exchange
   L-alanine-L-glutamate ⇌  (extracellular space)

57. L-Cysteate exchange
   L-Cysteate ⇌  (extracellular space)

58. R  3 Hydroxy 4Z decenic acid exchange
   3 Hydroxy 4Z decenic acid ⇌  (extracellular space)

59. EX_abg4_e
   4-aminobenzoate-glutamate ⇌  (extracellular space)

60. L Arabinitol exchange
   L Arabinitol ⇌  (extracellular space)

61. L Arabinitol exchange
   L Arabinitol ⇌  (extracellular space)

62. Acetate exchange
   Acetate ⇌  (extracellular space)

63. Acetoacetate exchange
   Acetoacetate ⇌  (extracellular space)

64. N-Acetyl-D-glucosamine exchange
   N-Acetyl-D-glucosamine ⇌  (extracellular space)

65. N-Acetyl-D-mannosamine exchange
   N-Acetyl-D-mannosamine ⇌  (extracellular space)

66. N-Acetylneuraminate exchange
   N-Acetylneuraminate ⇌  (extracellular space)

67. Cisaconitate exchange
   Cis-Aconitate ⇌  (extracellular space)

68. O-Acetyl-L-serine exchange
   O-Acetyl-L-serine ⇌  (extracellular space)

69. EX actn R LPAREN e RPAREN
   R Acetoin ⇌  (extracellular space)

70. EX ad LPAREN e RPAREN
   Acetamide ⇌  (extracellular space)

71. Adenine exchange
   Adenine ⇌  (extracellular space)

72. 2-Oxoglutarate exchange
   2-Oxoglutarate ⇌  (extracellular space)

73. Beta-Alanine exchange
   Beta-Alanine ⇌  (extracellular space)

74. Ala L asp L exchange
   Ala L asp L ⇌  (extracellular space)

75. Ala L glu L exchange
   Ala L glu L ⇌  (extracellular space)

76. EX_ala_L_thr__L_e
   Ala-L-Thr-L ⇌  (extracellular space)

77. D-Alanine exchange
   D-Alanine ⇌  (extracellular space)

78. L-Alanine exchange
   L-Alanine ⇌  (extracellular space)

79. Ala-gln exchange
   Ala-Gln ⇌  (extracellular space)

80. Ala-His exchange
   Ala-His ⇌  (extracellular space)

81. Ala-leu exchange
   Ala-Leu ⇌  (extracellular space)

82. D-Alanyl-D-alanine exchange
   D-Alanyl-D-alanine ⇌  (extracellular space)

83. L-alanylglycine exchange
   L-alanylglycine ⇌  (extracellular space)

84. L alaninylhistidine exchange
   L alaninylhistidine ⇌  (extracellular space)

85. L alaninylleucine exchange
   L alaninylleucine ⇌  (extracellular space)

86. L alaninylthreonine exchange
   L alaninylthreonine ⇌  (extracellular space)

87. L alaninyltryptophan exchange
   L alaninyltryptophan ⇌  (extracellular space)

88. D-Allose exchange
   D-Allose ⇌  (extracellular space)

89. AMP exchange
   AMP ⇌  (extracellular space)

90. N-Acetyl-D-glucosamine(anhydrous)N-Acetylmuramic acid exchange
   N-Acetyl-D-glucosamine(anhydrous)N-Acetylmuramic acid ⇌  (extracellular space)

91. L-Arabinose exchange
   L-Arabinose ⇌  (extracellular space)

92. Arbutin exchange
   Arbutin ⇌  (extracellular space)

93. L-Arginine exchange
   L-Arginine ⇌  (extracellular space)

94. L-Asparagine exchange
   L-Asparagine ⇌  (extracellular space)

95. Arsenite exchange
   Arsenite ⇌  (extracellular space)

96. Arsenate exchange
   Arsenate ⇌  (extracellular space)

97. D-Aspartate exchange
   D-Aspartate ⇌  (extracellular space)

98. L-Aspartate exchange
   L-Aspartate ⇌  (extracellular space)

99. R R  2 3 Butanediol exchange
   R R 2 3 Butanediol ⇌  (extracellular space)

100. Biotin exchange
   Biotin ⇌  (extracellular space)

101. Butanol exchange
   Butanol ⇌  (extracellular space)

102. Butyrate (n-C4:0) exchange
   Butyrate (n-C4:0) ⇌  (extracellular space)

103. Butanesulfonate exchange
   Butanesulfonate ⇌  (extracellular space)

104. Butanesulfonate exchange
   Butanesulfonate ⇌  (extracellular space)

105. Benzoate exchange
   Benzoate ⇌  (extracellular space)

106. Benzaldehyde exchange
   Benzaldehyde ⇌  (extracellular space)

107. Benzyl alcohol exchange
   Benzyl alcohol ⇌  (extracellular space)

108. Calcium exchange, EC 3.6.3.8
   Calcium ⇌  (extracellular space)

109. Exchange reaction for carnosine
   L-Carnosine ⇌  (extracellular space)

110. Cellobiose exchange
   Cellobiose ⇌  (extracellular space)

111. Cys-Gly exchange
   Cys Gly ⇌  (extracellular space)

112. Choline exchange
   Choline ⇌  (extracellular space)

113. EX chols LPAREN e RPAREN
   Choline sulfate ⇌  (extracellular space)

114. Chorismate exchange
   Chorismate ⇌  (extracellular space)

115. Citrate exchange
   Citrate ⇌  (extracellular space)

116. Chloride exchange
   Chloride ⇌  (extracellular space)

117. Carboxymycobactin T  R8 carbon  final carbon is carboxyl group  exchange
   Carboxymycobactin T (R=8 carbon, final carbon is carboxyl group) ⇌  (extracellular space)

118. CMP exchange
   CMP ⇌  (extracellular space)

119. CO2 exchange
   CO2 ⇌  (extracellular space)

120. EX co LPAREN e RPAREN
   Carbon monoxide ⇌  (extracellular space)

121. Co2+ exchange
   Co2+ ⇌  (extracellular space)

122. L-Carnitine exchange
   L-Carnitine ⇌  (extracellular space)

123. Crotonobetaine exchange
   Crotonobetaine ⇌  (extracellular space)

124. Cu2+ exchange
   Copper ⇌  (extracellular space)

125. Cu+ exchange
   Cu+ ⇌  (extracellular space)

126. Hydrogen cyanide exchange
   Hydrogen cyanide ⇌  (extracellular space)

127. L-Cysteine exchange
   L-Cysteine ⇌  (extracellular space)

128. Cytidine exchange
   Cytidine ⇌  (extracellular space)

129. EX_dachi_e
   Diacetylchitobiose ⇌  (extracellular space)

130. Deoxyadenosine exchange
   Deoxyadenosine ⇌  (extracellular space)

131. DAMP exchange
   DAMP ⇌  (extracellular space)

132. Decanoate (n-C10:0) exchange
   Decanoate (n-C10:0) ⇌  (extracellular space)

133. DCMP exchange
   DCMP ⇌  (extracellular space)

134. Deoxycytidine exchange
   Deoxycytidine ⇌  (extracellular space)

135. Dextrin exchange
   Dextrin ⇌  (extracellular space)

136. DGMP exchange
   DGMP ⇌  (extracellular space)

137. Deoxyguanosine exchange
   Deoxyguanosine ⇌  (extracellular space)

138. DIMP exchange
   DIMP C10H12N4O7P ⇌  (extracellular space)

139. Deoxyinosine exchange
   Deoxyinosine ⇌  (extracellular space)

140. Deoxy D Ribose exchange
   Deoxyribose ⇌  (extracellular space)

141. DTMP exchange
   DTMP ⇌  (extracellular space)

142. DUMP exchange
   DUMP ⇌  (extracellular space)

143. Deoxyuridine exchange
   Deoxyuridine ⇌  (extracellular space)

144. Ethanolamine exchange
   Ethanolamine ⇌  (extracellular space)

145. Ethanesulfonate exchange
   Ethanesulfonate ⇌  (extracellular space)

146. Ethanesulfonate exchange
   Ethanesulfonate ⇌  (extracellular space)

147. Ethanol exchange
   Ethanol ⇌  (extracellular space)

148. Exchange of Flavin adenine dinucleotide oxidized
   FAD ⇌  (extracellular space)

149. Fe2+ exchange
   Fe2+ ⇌  (extracellular space)

150. Fe3+ exchange
   Iron (Fe3+) ⇌  (extracellular space)

151. Fe(III)dicitrate exchange
   Fe(III)dicitrate ⇌  (extracellular space)

152. Ferrypyoverdine  P putida KT2440 specific  exchange
   Ferrypyoverdine P putida KT2440 specific ⇌  (extracellular space)

153. Fe-enterobactin exchange
   Fe-enterobactin ⇌  (extracellular space)

154. FMN exchange
   FMN C17H19N4O9P ⇌  (extracellular space)

155. EX fol LPAREN e RPAREN
   Folate ⇌  (extracellular space)

156. Formate exchange
   Formate ⇌  (extracellular space)

157. D-Fructose exchange
   D-Fructose ⇌  (extracellular space)

158. EX_fuc_e
   L-fuculose ⇌  (extracellular space)

159. Sn-Glycero-3-phosphocholine exchange
   Sn-Glycero-3-phosphocholine ⇌  (extracellular space)

160. Sn-Glycero-3-phosphoethanolamine exchange
   Sn-Glycero-3-phosphoethanolamine ⇌  (extracellular space)

161. Glycerophosphoglycerol exchange
   Glycerophosphoglycerol ⇌  (extracellular space)

162. Sn-Glycero-3-phospho-1-inositol exchange
   Sn-Glycero-3-phospho-1-inositol ⇌  (extracellular space)

163. Glycerophosphoserine exchange
   Glycerophosphoserine ⇌  (extracellular space)

164. Beta D-Galactose exchange
   Beta D-Galactose ⇌  (extracellular space)

165. D-Galactose exchange
   D-Galactose ⇌  (extracellular space)

166. D-Galactarate exchange
   D-Galactarate ⇌  (extracellular space)

167. D-Galactonate exchange
   D-Galactonate ⇌  (extracellular space)

168. Galactomannan(n=4 repeat units mannose, beta-1,4 man) exchange
   Galactomannan(n=4 repeat units mannose, alpha-1,4 man) ⇌  (extracellular space)

169. Galactomannan(n=6 repeat units mannose, beta-1,4 man) exchange
   Galactomannan(n=6 repeat units mannose, alpha-1,4 man) ⇌  (extracellular space)

170. Galactitol exchange
   Galactitol ⇌  (extracellular space)

171. D-Galacturonate exchange
   D-Galacturonate ⇌  (extracellular space)

172. D-Glucosamine exchange
   D-Glucosamine ⇌  (extracellular space)

173. D-Glucose exchange
   D-Glucose ⇌  (extracellular space)

174. EX_glc__aD_e
   Alpha D-glucose ⇌  (extracellular space)

175. Glucomannan (n=4 repeat units, glc beta-1,4 man) exchange
   Glucomannan (n=4 repeat units, glc beta-1,4 man) ⇌  (extracellular space)

176. Glucomannan (n=6 repeat units, glc beta-1,4 man) exchange
   Glucomannan (n=6 repeat units, glc beta-1,4 man) ⇌  (extracellular space)

177. D Gluconate exchange
   D Gluconate ⇌  (extracellular space)

178. D-Glucarate exchange
   D-Glucarate ⇌  (extracellular space)

179. D-Glucuronate exchange
   D-Glucuronate ⇌  (extracellular space)

180. L-Glutamine exchange
   L-Glutamine ⇌  (extracellular space)

181. L-Glutamate exchange
   L-Glutamate ⇌  (extracellular space)

182. Beta-1,3/1,4-glucan (Barley, n=4, Glc beta1->3,4 Glc) exchange
   Beta-1,3/1,4-glucan (Barley, n=4, Glc beta1->3,4 Glc) ⇌  (extracellular space)

183. Beta-1,3/1,4-glucan (Barley, n=6, Glc beta1->3,4 Glc) exchange
   Beta-1,3/1,4-glucan (Barley, n=6, Glc beta1->3,4 Glc) ⇌  (extracellular space)

184. Glutarate exchange
   Glutarate ⇌  (extracellular space)

185. Gly asn L exchange
   Gly asn L ⇌  (extracellular space)

186. Gly asp L exchange
   Gly asp L ⇌  (extracellular space)

187. Gly-cys exchange
   Gly-Cys ⇌  (extracellular space)

188. Glycine exchange
   Glycine ⇌  (extracellular space)

189. EX_gly_gln_e
   Gly-Gln ⇌  (extracellular space)

190. Gly glu L exchange
   Gly glu L ⇌  (extracellular space)

191. EX_gly_leu_e
   Gly-Leu ⇌  (extracellular space)

192. Gly-met exchange
   Gly-Met ⇌  (extracellular space)

193. Gly-Phe exchange
   Gly-Phe ⇌  (extracellular space)

194. Gly pro L exchange
   Gly pro L C7H12N2O3 ⇌  (extracellular space)

195. Gly-tyr exchange
   Gly-Tyr ⇌  (extracellular space)

196. D-Glyceraldehyde exchange
   D-Glyceraldehyde ⇌  (extracellular space)

197. Glycine betaine exchange
   Glycine betaine ⇌  (extracellular space)

198. Glycerol 2-phosphate exchange
   Glycerol 2-phosphate ⇌  (extracellular space)

199. Glycerol 3-phosphate exchange
   Glycerol 3-phosphate ⇌  (extracellular space)

200. Glycerol exchange
   Glycerol ⇌  (extracellular space)

201. Glycolate exchange
   Glycolate ⇌  (extracellular space)

202. L glycinylglutamine exchange
   L glycinylglutamine ⇌  (extracellular space)

203. L glycinylglutamate exchange
   L glycinylglutamate ⇌  (extracellular space)

204. Exchange reaction for glycylglycine
   Glycylglycine ⇌  (extracellular space)

205. EX_glyglygln_e
   Glycine-glycine-glutamine tripeptide ⇌  (extracellular space)

206. L Glycinylmethionine exchange
   L Glycinylmethionine ⇌  (extracellular space)

207. Exchange reaction for glycylphenylalaine
   Glycylphenylalanine ⇌  (extracellular space)

208. L glycinylserine exchange
   L glycinylserine ⇌  (extracellular space)

209. GMP exchange
   GMP ⇌  (extracellular space)

210. Guanosine exchange
   Guanosine ⇌  (extracellular space)

211. Oxidized glutathione exchange
   Oxidized glutathione ⇌  (extracellular space)

212. Reduced glutathione exchange
   Reduced glutathione ⇌  (extracellular space)

213. Guanine exchange
   Guanine ⇌  (extracellular space)

214. H2 exchange
   Hydrogen ⇌  (extracellular space)

215. Hydrogen peroxide exchange
   Hydrogen peroxide ⇌  (extracellular space)

216. H2O exchange
   H2O ⇌  (extracellular space)

217. Hydrogen sulfide exchange
   Hydrogen sulfide ⇌  (extracellular space)

218. H+ exchange
   H+ ⇌  (extracellular space)

219. EX_ham_e
   Hydroxylamine ⇌  (extracellular space)

220. EX hco3 LPAREN e RPAREN
   Bicarbonate ⇌  (extracellular space)

221. Hexanesulfonate exchange
   Hexanesulfonate ⇌  (extracellular space)

222. L-Histidine exchange
   L-Histidine ⇌  (extracellular space)

223. L histidinylglycine exchange
   L histidinylglycine ⇌  (extracellular space)

224. L histidinylhistidine exchange
   L histidinylhistidine ⇌  (extracellular space)

225. L-Homoserine exchange
   L-Homoserine ⇌  (extracellular space)

226. Hydroquinone exchange
   Hydroquinone ⇌  (extracellular space)

227. Hexanoate (n-C6:0) exchange
   Hexanoate (n-C6:0) ⇌  (extracellular space)

228. Hypoxanthine exchange
   Hypoxanthine ⇌  (extracellular space)

229. Isobutyrate exchange
   Isobutyrate ⇌  (extracellular space)

230. EX_ibtol_e
   Isobutanol ⇌  (extracellular space)

231. Isocitrate exchange
   Isocitrate ⇌  (extracellular space)

232. L-Isoleucine exchange
   L-Isoleucine ⇌  (extracellular space)

233. IMP exchange
   IMP ⇌  (extracellular space)

234. EX ind3ac LPAREN e RPAREN
   Indole 3 acetate ⇌  (extracellular space)

235. Myo-Inositol exchange
   Myo-Inositol ⇌  (extracellular space)

236. Inosine exchange
   Inosine ⇌  (extracellular space)

237. Isethionic acid exchange
   Isethionic acid ⇌  (extracellular space)

238. EX_istfrnA_e
   Iron bound extracellular staphyloferrin A ⇌  (extracellular space)

239. EX_istfrnB_e
   Iron bound extracellular staphyloferrin B ⇌  (extracellular space)

240. Isethionate exchange
   Isethionate ⇌  (extracellular space)

241. K+ exchange
   Potassium ⇌  (extracellular space)

242. D-lactate exchange
   D-Lactate ⇌  (extracellular space)

243. L-Lactate exchange
   L-Lactate ⇌  (extracellular space)

244. Lactose exchange
   Lactose ⇌  (extracellular space)

245. L-Leucine exchange
   L-Leucine ⇌  (extracellular space)

246. Exchange reaction for leucylleucine
   Leucylleucine ⇌  (extracellular space)

247. Lipoate exchange
   Lipoate ⇌  (extracellular space)

248. Laminaribiose exchange
   Laminaribiose ⇌  (extracellular space)

249. D Lysine exchange
   D-Lysine ⇌  (extracellular space)

250. L-Lysine exchange
   L-Lysine ⇌  (extracellular space)

251. EX_lysglugly_e
   Lysine-glutamine-glycine tripeptide ⇌  (extracellular space)

252. Alpha Methyl D glucoside exchange
   Alpha Methyl D glucoside ⇌  (extracellular space)

253. L-Malate exchange
   L-Malate ⇌  (extracellular space)

254. Maltose exchange
   Maltose ⇌  (extracellular space)

255. EX malthp LPAREN e RPAREN
   Maltoheptaose ⇌  (extracellular space)

256. Maltohexaose exchange
   Maltohexaose ⇌  (extracellular space)

257. Maltotriose exchange
   Maltotriose ⇌  (extracellular space)

258. Maltotetraose exchange
   Maltotetraose ⇌  (extracellular space)

259. D Mannose 1 phosphate exchange
   D-Mannose 1-phosphate ⇌  (extracellular space)

260. D-Mannose exchange
   D-Mannose ⇌  (extracellular space)

261. Mannotetraose exchange
   Mannotetraose ⇌  (extracellular space)

262. Beta Methylglucoside exchange
   Beta Methylglucoside ⇌  (extracellular space)

263. Melibiose exchange
   Melibiose ⇌  (extracellular space)

264. Methanol exchange
   Methanol ⇌  (extracellular space)

265. Met L ala L exchange
   Met L ala L C8H16N2O3S ⇌  (extracellular space)

266. D-Methionine exchange
   D-Methionine ⇌  (extracellular space)

267. L-Methionine exchange
   L-Methionine ⇌  (extracellular space)

268. 1-O-methyl-Beta-D-glucuronate exchange
   1-O-methyl-Beta-D-glucuronate ⇌  (extracellular space)

269. L methionine R oxide exchange
   L methionine R oxide ⇌  (extracellular space)

270. L Methionine S oxide exchange
   L Methionine S oxide ⇌  (extracellular space)

271. L-methionine-R-sulfoxide exchange
   L-methionine-R-sulfoxide ⇌  (extracellular space)

272. L-Methionine S-oxide exchange
   L-Methionine Sulfoxide ⇌  (extracellular space)

273. Mg exchange
   Magnesium ⇌  (extracellular space)

274. Mn2+ exchange
   Manganese ⇌  (extracellular space)

275. D-Mannitol 1-phosphate exchange
   D-Mannitol 1-phosphate ⇌  (extracellular space)

276. D-Mannitol exchange
   D-Mannitol ⇌  (extracellular space)

277. Molybdate exchange
   Molybdate ⇌  (extracellular space)

278. Methanesulfonate exchange
   Methanesulfonate ⇌  (extracellular space)

279. N2 exchange
   Nitrogen ⇌  (extracellular space)

280. Nicotinate exchange
   Nicotinate ⇌  (extracellular space)

281. Ammonia exchange
   Ammonium ⇌  (extracellular space)

282. NMN exchange
   NMN ⇌  (extracellular space)

283. Nitrite exchange
   Nitrite ⇌  (extracellular space)

284. Nitrate exchange
   Nitrate ⇌  (extracellular space)

285. O2 exchange
   O2 ⇌  (extracellular space)

286. Octanoate (n-C8:0) exchange
   Octanoate (n-C8:0) ⇌  (extracellular space)

287. Exchange of Ornithine
   D-Ornithine ⇌  (extracellular space)

288. Ornithine exchange
   L Ornithine ⇌  (extracellular space)

289. Ornithine exchange
   Ornithine ⇌  (extracellular space)

290. Oxalate exchange
   Oxalate ⇌  (extracellular space)

291. Phenylacetaldehyde exchange
   Phenylacetaldehyde ⇌  (extracellular space)

292. Phenylethyl alcohol exchange
   Phenylethyl alcohol ⇌  (extracellular space)

293. Phenethylamine exchange
   Phenethylamine ⇌  (extracellular space)

294. EX pentso3 LPAREN e RPAREN
   Pentanesulfonate ⇌  (extracellular space)

295. Phosphoenolpyruvate exchange
   Phosphoenolpyruvate ⇌  (extracellular space)

296. L-Phenylalanine exchange
   L-Phenylalanine ⇌  (extracellular space)

297. Protoheme exchange
   Protoheme ⇌  (extracellular space)

298. Phosphate exchange
   Phosphate ⇌  (extracellular space)

299. EX pime LPAREN e RPAREN
   Pimelate ⇌  (extracellular space)

300. (R)-Pantothenate exchange
   (R)-Pantothenate ⇌  (extracellular space)

301. Propionate exchange
   Propionate (n-C3:0) ⇌  (extracellular space)

302. Propanal exchange
   Propanal ⇌  (extracellular space)

303. Propanoyl phosphate exchange
   Propanoyl phosphate ⇌  (extracellular space)

304. Diphosphate exchange
   Diphosphate ⇌  (extracellular space)

305. L-Proline exchange
   L-Proline ⇌  (extracellular space)

306. L-Prolinylglycine exchange
   L-Prolinylglycine ⇌  (extracellular space)

307. EX_prohisglu_e
   Proline-histidine-glutamine tripeptide ⇌  (extracellular space)

308. Pentanoate exchange
   Pentanoate ⇌  (extracellular space)

309. Putrescine exchange
   Putrescine ⇌  (extracellular space)

310. Pyoverdine  P putida specific  exchange
   Pyoverdine P putida specific ⇌  (extracellular space)

311. Pyruvate exchange
   Pyruvate ⇌  (extracellular space)

312. Raffinose exchange
   Raffinose ⇌  (extracellular space)

313. D-Ribose exchange
   D-Ribose ⇌  (extracellular space)

314. Riboflavin exchange
   Riboflavin C17H20N4O6 ⇌  (extracellular space)

315. L-Rhamnose exchange
   L-Rhamnose ⇌  (extracellular space)

316. EX s LPAREN e RPAREN
   Sulfur ⇌  (extracellular space)

317. 4-Hydroxy-benzyl alcohol exchange
   Salicylate ⇌  (extracellular space)

318. Salmochelin-S2 Exchange
   Salmochelin-S2 ⇌  (extracellular space)

319. Salmochelin S4 Fe III exchange
   Salmochelin-S4-Fe-III ⇌  (extracellular space)

320. Salmochelin SX exchange
   Salmochelin-SX ⇌  (extracellular space)

321. Salicin exchange
   Salicin ⇌  (extracellular space)

322. D-Sorbitol exchange
   D-Sorbitol ⇌  (extracellular space)

323. Selenate exchange
   Selenate ⇌  (extracellular space)

324. D-Serine exchange
   D-Serine ⇌  (extracellular space)

325. L-Serine exchange
   L-Serine ⇌  (extracellular space)

326. EX_serglugly_e
   Serine-glutamine-glycine tripeptide ⇌  (extracellular space)

327. Selenite exchange
   Selenite ⇌  (extracellular space)

328. Sulfite exchange
   Sulfite ⇌  (extracellular space)

329. Sulfate exchange
   Sulfate ⇌  (extracellular space)

330. Spermidine exchange
   Spermidine ⇌  (extracellular space)

331. EX_stfrnA_e
   Staphyloferrin A ⇌  (extracellular space)

332. EX_stfrnB_e
   Staphyloferrin B ⇌  (extracellular space)

333. Sucrose exchange
   Sucrose ⇌  (extracellular space)

334. Sulfoacetate exchange
   Sulfoacetate ⇌  (extracellular space)

335. Sulfoacetate exchange
   Sulfoacetate ⇌  (extracellular space)

336. Taurine exchange
   Taurine ⇌  (extracellular space)

337. Thiocyanate exchange
   Thiocyanate ⇌  (extracellular space)

338. Thiamin exchange
   Thiamin ⇌  (extracellular space)

339. L-Threonine exchange
   L-Threonine ⇌  (extracellular space)

340. Thymine exchange
   Thymine ⇌  (extracellular space)

341. Thymidine exchange
   Thymidine ⇌  (extracellular space)

342. 2 4 6 Trinitrotoluene exchange
   2 4 6 Trinitrotoluene ⇌  (extracellular space)

343. EX tol LPAREN e RPAREN
   Toluene ⇌  (extracellular space)

344. Trehalose exchange
   Trehalose ⇌  (extracellular space)

345. L-Tryptophan exchange
   L-Tryptophan ⇌  (extracellular space)

346. Thiosulfate exchange
   Thiosulfate ⇌  (extracellular space)

347. Trithionate Exchange
   Trithionate ⇌  (extracellular space)

348. L-Tyrosine exchange
   L-Tyrosine ⇌  (extracellular space)

349. EX_uaccg_e
   UDP-N-acetyl-3-O-(1-carboxyvinyl)-D-glucosamine ⇌  (extracellular space)

350. Undecaprenyl diphosphate exchange
   Undecaprenyl diphosphate ⇌  (extracellular space)

351. Undecaprenyl phosphate exchange
   Undecaprenyl phosphate ⇌  (extracellular space)

352. UMP exchange
   UMP ⇌  (extracellular space)

353. Uracil exchange
   Uracil ⇌  (extracellular space)

354. Urate exchange
   Urate ⇌  (extracellular space)

355. Uridine exchange
   Uridine ⇌  (extracellular space)

356. L-Valine exchange
   L-Valine ⇌  (extracellular space)

357. EX vanlt LPAREN e RPAREN
   Vanillate ⇌  (extracellular space)

358. Xanthine exchange
   Xanthine ⇌  (extracellular space)

359. Xanthosine 5'-phosphate exchange
   Xanthosine 5'-phosphate ⇌  (extracellular space)

360. Xanthosine exchange
   Xanthosine ⇌  (extracellular space)

361. Xylotriose exchange
   Xylotriose ⇌  (extracellular space)

362. D-Xylose exchange
   D-Xylose ⇌  (extracellular space)

363. Xylan (4 backbone units, 1 glcur side chain) exchange
   Xylan (4 backbone units, 1 glcur side chain) ⇌  (extracellular space)

364. Xylan (8 backbone units, 2 glcur side chain) exchange
   Xylan (8 backbone units, 2 glcur side chain) ⇌  (extracellular space)

365. Xylobiose exchange
   Xylobiose ⇌  (extracellular space)

366. Zinc exchange
   Zinc ⇌  (extracellular space)

Genes: ACBEEBDG_00099, ACBEEBDG_00460, ACBEEBDG_06537, ACBEEBDG_01937, ACBEEBDG_05937, ACBEEBDG_05339, ACBEEBDG_04177, ACBEEBDG_04178, ACBEEBDG_07102, ACBEEBDG_03791, ACBEEBDG_05648, ACBEEBDG_05812, ACBEEBDG_03474, ACBEEBDG_03488, ACBEEBDG_05282, ACBEEBDG_05443, ACBEEBDG_05445, ACBEEBDG_05446